One subsystem of Lactobacillus mucosae LM1 (Tjmoutinho/Lactobacillus), a genome-scale metabolic model of Limosilactobacillus mucosae LM1: 9 reactions and 8 genes.
The model file names no subsystems; reactions are grouped by the subsystem or pathway that their identifiers have in BiGG, VMH, KEGG or MetaCyc, so a group may be only a fragment of its pathway.

reaction | equation | compartment | EC | gene rule | PMID
ATP:shikimate 3-phosphotransferase | ATP + Shikimate <=> ADP + H+ + 3-phosphoshikimate | cytosol | 2.7.1.71 | 1130798_._5_._peg_._615 | -
Prephenate:NAD+ oxidoreductase(decarboxylating) | NAD + Prephenate => NADH + CO2 + p-hydroxyphenylpyruvate | cytosol | 1.3.1.12 | 1130798_._5_._peg_._614 | -
Prephenate:NADP+ oxidoreductase(decarboxylating) | NADP + Prephenate => NADPH + CO2 + p-hydroxyphenylpyruvate | cytosol | 1.3.1.13 | 1130798_._5_._peg_._614 | -
Shikimate:NADP+ 3-oxidoreductase | NADP + Shikimate <=> NADPH + H+ + 3-Dehydroshikimate | cytosol | 1.1.1.25, 1.1.1.282 | 1130798_._5_._peg_._1501 | -
prephenate hydro-lyase (decarboxylating; phenylpyruvate-forming) | H+ + Prephenate => H2O + CO2 + Phenylpyruvate | cytosol | 4.2.1.51, 4.2.1.91 | 1130798_._5_._peg_._2130 | -
5-O-(1-Carboxyvinyl)-3-phosphoshikimate phosphate-lyase (chorismate-forming) | 5-O--1-Carboxyvinyl-3-phosphoshikimate => Phosphate + Chorismate | cytosol | 4.2.3.5 | 1130798_._5_._peg_._612 | -
Phosphoenolpyruvate:D-erythrose-4-phosphate C-(1-carboxyvinyl)transferase (phosphate hydrolysing, 2-carboxy-2-oxoethyl-forming) | H2O + Phosphoenolpyruvate + D-Erythrose4-phosphate => Phosphate + DAHP | cytosol | 2.5.1.54, 4.1.2.15 | 1130798_._5_._peg_._1579 | -
2-Dehydro-3-deoxy-D-arabino-heptonate 7-phosphate phosphate-lyase (cyclyzing) | DAHP => Phosphate + 5-Dehydroquinate | cytosol | 4.2.3.4 | 1130798_._5_._peg_._1578 | -
3-Dehydroquinate hydro-lyase | 5-Dehydroquinate => H2O + 3-Dehydroshikimate | cytosol | 4.2.1.10 | 1130798_._5_._peg_._1502 | -

Subsystem: Phenylalanine, tyrosine and tryptophan biosynthesis